One subsystem of modelPP_galactosidase (edkerk/pcSecYeastSpecies), a genome-scale metabolic model of Komagataella phaffii GS115: 6212 reactions and 186 genes (part 20 of 29).
The model file names no subsystems; reactions are grouped by the subsystem or pathway that their identifiers have in BiGG, VMH, KEGG or MetaCyc, so a group may be only a fragment of its pathway.

4189. PAS_chr3_0922_M8_COPII_common_ERGLA_Sec12p_Sar1p_Sec23p_Sec24p_Erv29p COPII formation
   PAS_chr3_0922_M8_COP_coated [endoplasmic reticulum] → PAS_chr3_0922_M8_COP_coated [cytoplasm]

4190. PAS_chr3_0922_M8_COPII_common_ERGLA_Ypt1p_Uso1p_bug1p_Bet3p_Bet5p_Trs20p_Trs23p_Trs31p_Trs33p COPII fusion
   H2O [cytoplasm] + GTP [cytoplasm] + PAS_chr3_0922_M8_COP_coated [cytoplasm] → H+ [cytoplasm] + Phosphate [cytoplasm] + GDP [cytoplasm] + PAS_chr3_0922_M8 [Golgi]

4191. PAS chr3 0922 M8 GNG G4 mature GLER COPI formation Arf1p Gea2p Rer1p Erd2p Cop1p Sec26p Sec27p Sec21p Ret2p Sec28p Ret3p
   2 H2O [cytoplasm] + 2 GTP [cytoplasm] + PAS_chr3_0922_M8_GNG_G4_mature [Golgi] → 2 H+ [cytoplasm] + 2 Phosphate [cytoplasm] + 2 GDP [cytoplasm] + PAS_chr3_0922_M8_GNG_G4_mature_COPI_G1 [cytoplasm]

4192. PAS chr3 0922 M8 GNG G4 mature GLER COPI uncoating and fission Rer1p Ret2p Cop1p Sec27p Sec21p Bet1p
   PAS_chr3_0922_M8_GNG_G4_mature_COPI_G1 [cytoplasm] → PAS_chr3_0922_mature [endoplasmic reticulum]

4193. PAS_chr3_0922_M8_GNG_G4_mature_GLER3_final demand
   PAS_chr3_0922_mature [endoplasmic reticulum] → PAS_chr3_0922_folding [endoplasmic reticulum membrane]

4194. POLYAO_no_1_fwd_complex_formation
   PAS_chr3_0922_folding [endoplasmic reticulum membrane] → POLYAO_no_1_fwd_complex [cytoplasm]

4195. POLYAO2_no_1_fwd_complex_formation
   PAS_chr3_0922_folding [endoplasmic reticulum membrane] → POLYAO2_no_1_fwd_complex [cytoplasm]

4196. POLYAO3_no_1_fwd_complex_formation
   PAS_chr3_0922_folding [endoplasmic reticulum membrane] → POLYAO3_no_1_fwd_complex [cytoplasm]

4197. PAS_chr3_0929 Signal peptidase
   H2O [cytoplasm] + PAS_chr3_0929_translocate_3 [cytoplasm] → PAS_chr3_0929 [endoplasmic reticulum] + PAS_chr3_0929_sp [endoplasmic reticulum]

4198. PAS_chr3_0929_export sp to cytosol
   PAS_chr3_0929_sp [endoplasmic reticulum] → PAS_chr3_0929_sp [cytoplasm]

4199. PAS_chr3_0929_M9_Survaliancecplx formation of misfoled protein_Yos9p_Hrd1p_Hrd3p
   8 Ubiquitin_for_Transfer [cytoplasm] + PAS_chr3_0929_M9_misf_G5 [endoplasmic reticulum] → 8 Ubiquitin [cytoplasm] + PAS_chr3_0929_M9_misf_G6 [cytoplasm]

4200. PAS chr3 0929 M9 ERAD sec Dsk2p Rad23p Png1p Uba1p complex
   PAS_chr3_0929_M9_misf_G6 [cytoplasm] → 4 N-Acetyl-D-glucosamine 1-phosphate [cytoplasm] + 14 D-Mannose [endoplasmic reticulum] + PAS_chr3_0929_misfolding [cytoplasm]

4201. PAS_chr3_0929_M8_COPII_common_ERGLA_Sec12p_Sar1p_Sec23p_Sec24p_Erv29p COPII formation
   PAS_chr3_0929_M8_COP_coated [endoplasmic reticulum] → PAS_chr3_0929_M8_COP_coated [cytoplasm]

4202. PAS_chr3_0929_M8_COPII_common_ERGLA_Ypt1p_Uso1p_Bet3p_Bet5p_Trs20p_Trs23p_Trs31p_Trs33p COPII fusion
   H2O [cytoplasm] + GTP [cytoplasm] + PAS_chr3_0929_M8_COP_coated [cytoplasm] → H+ [cytoplasm] + Phosphate [cytoplasm] + GDP [cytoplasm] + PAS_chr3_0929_M8 [Golgi]

4203. PAS chr3 0929 M8 GNG G4 mature GLER COPI formation Arf1p Gea2p Rer1p Erd2p Cop1p Sec26p Sec27p Sec21p Ret2p Sec28p Ret3p
   2 H2O [cytoplasm] + 2 GTP [cytoplasm] + PAS_chr3_0929_M8_GNG_G4_mature [Golgi] → 2 H+ [cytoplasm] + 2 Phosphate [cytoplasm] + 2 GDP [cytoplasm] + PAS_chr3_0929_M8_GNG_G4_mature_COPI_G1 [cytoplasm]

4204. PAS chr3 0929 M8 GNG G4 mature GLER COPI uncoating and fission Rer1p Ret2p Cop1p Sec27p Sec21p Bet1p
   PAS_chr3_0929_M8_GNG_G4_mature_COPI_G1 [cytoplasm] → PAS_chr3_0929_mature [endoplasmic reticulum]

4205. Importing PAS_chr3_0937 into m
   PAS_chr3_0937_peptide [cytoplasm] → PAS_chr3_0937_peptide [mitochondrion]

4206. export PAS_chr3_0937 subunit from m
   PAS_chr3_0937_subunit [mitochondrion] → PAS_chr3_0937_subunit [cytoplasm]

4207. PAS_chr3_0939_Post_translation_PSTA_sec_BIP_NEFS_complex
   9 H2O [cytoplasm] + 9 ATP [cytoplasm] + PAS_chr3_0939_translocate_3 [cytoplasm] → 9 H+ [cytoplasm] + 9 Phosphate [cytoplasm] + 9 ADP [cytoplasm] + PAS_chr3_0939 [endoplasmic reticulum]

4208. PAS_chr3_0939_Signal peptidase
   H2O [cytoplasm] + PAS_chr3_0939_translocate_3 [cytoplasm] → PAS_chr3_0939 [endoplasmic reticulum] + PAS_chr3_0939_sp [endoplasmic reticulum]

4209. PAS_chr3_0939_export sp to cytosol
   PAS_chr3_0939_sp [endoplasmic reticulum] → PAS_chr3_0939_sp [cytoplasm]

4210. PAS_chr3_0939_ERADM_sec_Sbh1p_Sss1p_Ssh1p_Cdc48p_Ubx2p_Ufd1p_Npl4p_complex
   8 Ubiquitin_for_Transfer [cytoplasm] + PAS_chr3_0939_misf_G5 [endoplasmic reticulum] → 8 Ubiquitin [cytoplasm] + PAS_chr3_0939_misf_G6 [cytoplasm]

4211. PAS_chr3_0939_COPII_common_ERGLA_Sec12p_Sar1p_Sec23p_Sec24p_Erv29p COPII formation
   PAS_chr3_0939_COP_coated [endoplasmic reticulum] → PAS_chr3_0939_COP_coated [cytoplasm]

4212. PAS_chr3_0939_COPII_common_ERGLA_Ypt1p_Uso1p_bug1p_Bet3p_Bet5p_Trs20p_Trs23p_Trs31p_Trs33p COPII fusion
   H2O [cytoplasm] + GTP [cytoplasm] + PAS_chr3_0939_COP_coated [cytoplasm] → H+ [cytoplasm] + Phosphate [cytoplasm] + GDP [cytoplasm] + PAS_chr3_0939 [Golgi]

4213. PAS chr3 0939 mature GLER COPI formation Arf1p Gea2p Rer1p Erd2p Cop1p Sec26p Sec27p Sec21p Ret2p Sec28p Ret3p
   2 H2O [cytoplasm] + 2 GTP [cytoplasm] + PAS_chr3_0939_mature [Golgi] → 2 H+ [cytoplasm] + 2 Phosphate [cytoplasm] + 2 GDP [cytoplasm] + PAS_chr3_0939_mature_COPI_G1 [cytoplasm]

4214. PAS chr3 0939 mature GLER COPI uncoating and fission Rer1p Ret2p Cop1p Sec27p Sec21p Bet1p
   PAS_chr3_0939_mature_COPI_G1 [cytoplasm] → PAS_chr3_0939_mature [endoplasmic reticulum]

4215. PAS_chr3_0939_mature_GLER3_final demand
   PAS_chr3_0939_mature [endoplasmic reticulum] → PAS_chr3_0939_folding [endoplasmic reticulum membrane]

4216. CER4DS16_no_1_fwd_complex_formation
   PAS_chr3_0939_folding [endoplasmic reticulum membrane] → CER4DS16_no_1_fwd_complex [cytoplasm]

4217. CER4DS18_no_1_fwd_complex_formation
   PAS_chr3_0939_folding [endoplasmic reticulum membrane] → CER4DS18_no_1_fwd_complex [cytoplasm]

4218. CER4DS2d16_no_1_fwd_complex_formation
   PAS_chr3_0939_folding [endoplasmic reticulum membrane] → CER4DS2d16_no_1_fwd_complex [cytoplasm]

4219. CER4DS2d18_no_1_fwd_complex_formation
   PAS_chr3_0939_folding [endoplasmic reticulum membrane] → CER4DS2d18_no_1_fwd_complex [cytoplasm]

4220. Importing PAS_chr3_0942 into n
   PAS_chr3_0942_peptide [cytoplasm] → PAS_chr3_0942_peptide [nucleus]

4221. export PAS_chr3_0942 subunit from n
   PAS_chr3_0942_subunit [nucleus] → PAS_chr3_0942_subunit [cytoplasm]

4222. PAS_chr3_0944 Signal peptidase
   H2O [cytoplasm] + PAS_chr3_0944_translocate_3 [cytoplasm] → PAS_chr3_0944 [endoplasmic reticulum] + PAS_chr3_0944_sp [endoplasmic reticulum]

4223. PAS_chr3_0944_export sp to cytosol
   PAS_chr3_0944_sp [endoplasmic reticulum] → PAS_chr3_0944_sp [cytoplasm]

4224. PAS chr3 0944 OG M1 ERADM sec Sbh1p Sss1p Ssh1p Cdc48p Ubx2p Ufd1p Npl4p complex
   8 Ubiquitin_for_Transfer [cytoplasm] + PAS_chr3_0944_OG_M1_misf_G5 [endoplasmic reticulum] → 8 Ubiquitin [cytoplasm] + PAS_chr3_0944_OG_M1_misf_G6 [cytoplasm]

4225. PAS chr3 0944 OG M1 ERAD sec Dsk2p Rad23p Png1p Uba1p complex
   PAS_chr3_0944_OG_M1_misf_G6 [cytoplasm] → D-Mannose [endoplasmic reticulum] + PAS_chr3_0944_misfolding [cytoplasm]

4226. PAS_chr3_0944_OG_M1_COPII_common_ERGLA_Sec12p_Sar1p_Sec23p_Sec24p_Erv29p COPII formation
   PAS_chr3_0944_OG_M1_COP_coated [endoplasmic reticulum] → PAS_chr3_0944_OG_M1_COP_coated [cytoplasm]

4227. PAS_chr3_0944_OG_M1_COPII_common_ERGLA_Ypt1p_Uso1p_bug1p_Bet3p_Bet5p_Trs20p_Trs23p_Trs31p_Trs33p COPII fusion
   H2O [cytoplasm] + GTP [cytoplasm] + PAS_chr3_0944_OG_M1_COP_coated [cytoplasm] → H+ [cytoplasm] + Phosphate [cytoplasm] + GDP [cytoplasm] + PAS_chr3_0944_OG_M1 [Golgi]

4228. PAS chr3 0944 OG M1 GOG G1 mature GLER COPI formation Arf1p Gea2p Rer1p Erd2p Cop1p Sec26p Sec27p Sec21p Ret2p Sec28p Ret3p
   2 H2O [cytoplasm] + 2 GTP [cytoplasm] + PAS_chr3_0944_OG_M1_GOG_G1_mature [Golgi] → 2 H+ [cytoplasm] + 2 Phosphate [cytoplasm] + 2 GDP [cytoplasm] + PAS_chr3_0944_OG_M1_GOG_G1_mature_COPI_G1 [cytoplasm]

4229. PAS chr3 0944 OG M1 GOG G1 mature GLER COPI uncoating and fission Rer1p Ret2p Cop1p Sec27p Sec21p Bet1p
   PAS_chr3_0944_OG_M1_GOG_G1_mature_COPI_G1 [cytoplasm] → PAS_chr3_0944_mature [endoplasmic reticulum]

4230. PAS_chr3_0944_OG_M1_GOG_G1_mature_GLER3_final demand
   PAS_chr3_0944_mature [endoplasmic reticulum] → PAS_chr3_0944_folding [endoplasmic reticulum membrane]

4231. GLCNACT_no_1_fwd_complex_formation
   PAS_chr3_0944_folding [endoplasmic reticulum membrane] → GLCNACT_no_1_fwd_complex [cytoplasm]

4232. PAS_chr3_0957_Post_translation_PSTA_sec_BIP_NEFS_complex
   13 H2O [cytoplasm] + 13 ATP [cytoplasm] + PAS_chr3_0957_translocate_3 [cytoplasm] → 13 H+ [cytoplasm] + 13 Phosphate [cytoplasm] + 13 ADP [cytoplasm] + PAS_chr3_0957 [endoplasmic reticulum]

4233. PAS_chr3_0957_Signal peptidase
   H2O [cytoplasm] + PAS_chr3_0957_translocate_3 [cytoplasm] → PAS_chr3_0957 [endoplasmic reticulum] + PAS_chr3_0957_sp [endoplasmic reticulum]

4234. PAS_chr3_0957_export sp to cytosol
   PAS_chr3_0957_sp [endoplasmic reticulum] → PAS_chr3_0957_sp [cytoplasm]

4235. PAS_chr3_0957_Survaliancecplx formation of misfoled protein_Yos9p_Hrd1p_Hrd3p
   8 Ubiquitin_for_Transfer [cytoplasm] + PAS_chr3_0957_misf_G5 [endoplasmic reticulum] → 8 Ubiquitin [cytoplasm] + PAS_chr3_0957_misf_G6 [cytoplasm]

4236. PAS_chr3_0957_COPII_common_ERGLA_Sec12p_Sar1p_Sec23p_Sec24p_Erv29p COPII formation
   PAS_chr3_0957_COP_coated [endoplasmic reticulum] → PAS_chr3_0957_COP_coated [cytoplasm]

4237. PAS_chr3_0957_COPII_common_ERGLA_Ypt1p_Uso1p_Bet3p_Bet5p_Trs20p_Trs23p_Trs31p_Trs33p COPII fusion
   H2O [cytoplasm] + GTP [cytoplasm] + PAS_chr3_0957_COP_coated [cytoplasm] → H+ [cytoplasm] + Phosphate [cytoplasm] + GDP [cytoplasm] + PAS_chr3_0957 [Golgi]

4238. PAS chr3 0957 mature GLER COPI formation Arf1p Gea2p Rer1p Erd2p Cop1p Sec26p Sec27p Sec21p Ret2p Sec28p Ret3p
   2 H2O [cytoplasm] + 2 GTP [cytoplasm] + PAS_chr3_0957_mature [Golgi] → 2 H+ [cytoplasm] + 2 Phosphate [cytoplasm] + 2 GDP [cytoplasm] + PAS_chr3_0957_mature_COPI_G1 [cytoplasm]

4239. PAS chr3 0957 mature GLER COPI uncoating and fission Rer1p Ret2p Cop1p Sec27p Sec21p Bet1p
   PAS_chr3_0957_mature_COPI_G1 [cytoplasm] → PAS_chr3_0957_mature [endoplasmic reticulum]

4240. Importing PAS_chr3_0975 into p
   PAS_chr3_0975_peptide [cytoplasm] → PAS_chr3_0975_peptide [peroxisome]

4241. export PAS_chr3_0975 subunit from p
   PAS_chr3_0975_subunit [peroxisome] → PAS_chr3_0975_subunit [cytoplasm]

4242. PAS_chr3_0999_Post_translation_PSTA_sec_BIP_NEFS_complex
   14 H2O [cytoplasm] + 14 ATP [cytoplasm] + PAS_chr3_0999_translocate_3 [cytoplasm] → 14 H+ [cytoplasm] + 14 Phosphate [cytoplasm] + 14 ADP [cytoplasm] + PAS_chr3_0999 [endoplasmic reticulum]

4243. PAS_chr3_0999_Signal peptidase
   H2O [cytoplasm] + PAS_chr3_0999_translocate_3 [cytoplasm] → PAS_chr3_0999 [endoplasmic reticulum] + PAS_chr3_0999_sp [endoplasmic reticulum]

4244. PAS_chr3_0999_export sp to cytosol
   PAS_chr3_0999_sp [endoplasmic reticulum] → PAS_chr3_0999_sp [cytoplasm]

4245. PAS chr3 0999 OG M1 M9 ERADM sec Sbh1p Sss1p Ssh1p Cdc48p Ubx2p Ufd1p Npl4p complex
   8 Ubiquitin_for_Transfer [cytoplasm] + PAS_chr3_0999_OG_M1_M9_misf_G5 [endoplasmic reticulum] → 8 Ubiquitin [cytoplasm] + PAS_chr3_0999_OG_M1_M9_misf_G6 [cytoplasm]

4246. PAS chr3 0999 OG M1 M9 ERAD sec Dsk2p Rad23p Png1p Uba1p complex
   PAS_chr3_0999_OG_M1_M9_misf_G6 [cytoplasm] → 2 N-Acetyl-D-glucosamine 1-phosphate [cytoplasm] + 8 D-Mannose [endoplasmic reticulum] + PAS_chr3_0999_misfolding [cytoplasm]

4247. PAS_chr3_0999_OG_M1_M8_COPII_common_ERGLA_Sec12p_Sar1p_Sec23p_Sec24p_Erv29p COPII formation
   PAS_chr3_0999_OG_M1_M8_COP_coated [endoplasmic reticulum] → PAS_chr3_0999_OG_M1_M8_COP_coated [cytoplasm]

4248. PAS_chr3_0999_OG_M1_M8_COPII_common_ERGLA_Ypt1p_Uso1p_bug1p_Bet3p_Bet5p_Trs20p_Trs23p_Trs31p_Trs33p COPII fusion
   H2O [cytoplasm] + GTP [cytoplasm] + PAS_chr3_0999_OG_M1_M8_COP_coated [cytoplasm] → H+ [cytoplasm] + Phosphate [cytoplasm] + GDP [cytoplasm] + PAS_chr3_0999_OG_M1_M8 [Golgi]

4249. PAS chr3 0999 OG M1 M8 GNG G4 GOG G1 mature GLER COPI formation Arf1p Gea2p Rer1p Erd2p Cop1p Sec26p Sec27p Sec21p Ret2p Sec28p Ret3p
   2 H2O [cytoplasm] + 2 GTP [cytoplasm] + PAS_chr3_0999_OG_M1_M8_GNG_G4_GOG_G1_mature [Golgi] → 2 H+ [cytoplasm] + 2 Phosphate [cytoplasm] + 2 GDP [cytoplasm] + PAS_chr3_0999_OG_M1_M8_GNG_G4_GOG_G1_mature_COPI_G1 [cytoplasm]

4250. PAS chr3 0999 OG M1 M8 GNG G4 GOG G1 mature GLER COPI uncoating and fission Rer1p Ret2p Cop1p Sec27p Sec21p Bet1p
   PAS_chr3_0999_OG_M1_M8_GNG_G4_GOG_G1_mature_COPI_G1 [cytoplasm] → PAS_chr3_0999_mature [endoplasmic reticulum]

4251. PAS_chr3_0999_OG_M1_M8_GNG_G4_GOG_G1_mature_GLER3_final demand
   PAS_chr3_0999_mature [endoplasmic reticulum] → PAS_chr3_0999_folding [endoplasmic reticulum membrane]

4252. BMTer_no_4_fwd_complex_formation
   PAS_chr3_0999_folding [endoplasmic reticulum membrane] → BMTer_no_4_fwd_complex [cytoplasm]

4253. DOLPGT2_no_1_fwd_complex_formation
   PAS_chr3_0999_folding [endoplasmic reticulum membrane] → DOLPGT2_no_1_fwd_complex [cytoplasm]

4254. GPIMTer_no_4_fwd_complex_formation
   PAS_chr3_0999_folding [endoplasmic reticulum membrane] → GPIMTer_no_4_fwd_complex [cytoplasm]

4255. H5MTer_no_4_fwd_complex_formation
   PAS_chr3_0999_folding [endoplasmic reticulum membrane] → H5MTer_no_4_fwd_complex [cytoplasm]

4256. H6MTer_no_4_fwd_complex_formation
   PAS_chr3_0999_folding [endoplasmic reticulum membrane] → H6MTer_no_4_fwd_complex [cytoplasm]

4257. H6MTer_no_4_rvs_complex_formation
   PAS_chr3_0999_folding [endoplasmic reticulum membrane] → H6MTer_no_4_rvs_complex [cytoplasm]

4258. PAS_chr3_1011_Post_translation_PSTA_sec_BIP_NEFS_complex
   12 H2O [cytoplasm] + 12 ATP [cytoplasm] + PAS_chr3_1011_translocate_3 [cytoplasm] → 12 H+ [cytoplasm] + 12 Phosphate [cytoplasm] + 12 ADP [cytoplasm] + PAS_chr3_1011 [endoplasmic reticulum]

4259. PAS_chr3_1011_Signal peptidase
   H2O [cytoplasm] + PAS_chr3_1011_translocate_3 [cytoplasm] → PAS_chr3_1011 [endoplasmic reticulum] + PAS_chr3_1011_sp [endoplasmic reticulum]

4260. PAS_chr3_1011_export sp to cytosol
   PAS_chr3_1011_sp [endoplasmic reticulum] → PAS_chr3_1011_sp [cytoplasm]

4261. PAS_chr3_1011_DSB_Survaliancecplx formation of misfoled protein_Yos9p_Hrd1p_Hrd3p
   8 Ubiquitin_for_Transfer [cytoplasm] + PAS_chr3_1011_DSB_misf_G5 [endoplasmic reticulum] → 8 Ubiquitin [cytoplasm] + PAS_chr3_1011_DSB_misf_G6 [cytoplasm]

4262. PAS_chr3_1011_DSB_COPII_common_ERGLA_Sec12p_Sar1p_Sec23p_Sec24p_Erv29p COPII formation
   PAS_chr3_1011_DSB_COP_coated [endoplasmic reticulum] → PAS_chr3_1011_DSB_COP_coated [cytoplasm]

4263. PAS_chr3_1011_DSB_COPII_common_ERGLA_Ypt1p_Uso1p_Bet3p_Bet5p_Trs20p_Trs23p_Trs31p_Trs33p COPII fusion
   H2O [cytoplasm] + GTP [cytoplasm] + PAS_chr3_1011_DSB_COP_coated [cytoplasm] → H+ [cytoplasm] + Phosphate [cytoplasm] + GDP [cytoplasm] + PAS_chr3_1011_DSB [Golgi]

4264. PAS chr3 1011 DSB mature transportFromGolgiToOthercompartment
   PAS_chr3_1011_DSB_mature [Golgi] → PAS_chr3_1011_folding [cytoplasm]

4265. Importing PAS_chr3_1012 into m
   PAS_chr3_1012_peptide [cytoplasm] → PAS_chr3_1012_peptide [mitochondrion]

4266. export PAS_chr3_1012 subunit from m
   PAS_chr3_1012_subunit [mitochondrion] → PAS_chr3_1012_subunit [cytoplasm]

4267. Importing PAS_chr3_1021 into m
   PAS_chr3_1021_peptide [cytoplasm] → PAS_chr3_1021_peptide [mitochondrion]

4268. export PAS_chr3_1021 subunit from m
   PAS_chr3_1021_subunit [mitochondrion] → PAS_chr3_1021_subunit [cytoplasm]

4269. PAS_chr3_1033 Signal peptidase
   H2O [cytoplasm] + PAS_chr3_1033_translocate_3 [cytoplasm] → PAS_chr3_1033 [endoplasmic reticulum] + PAS_chr3_1033_sp [endoplasmic reticulum]

4270. PAS_chr3_1033_export sp to cytosol
   PAS_chr3_1033_sp [endoplasmic reticulum] → PAS_chr3_1033_sp [cytoplasm]

4271. PAS_chr3_1033_OG_M1_Survaliancecplx formation of misfoled protein_Yos9p_Hrd1p_Hrd3p
   8 Ubiquitin_for_Transfer [cytoplasm] + PAS_chr3_1033_OG_M1_misf_G5 [endoplasmic reticulum] → 8 Ubiquitin [cytoplasm] + PAS_chr3_1033_OG_M1_misf_G6 [cytoplasm]

4272. PAS chr3 1033 OG M1 ERAD sec Dsk2p Rad23p Png1p Uba1p complex
   PAS_chr3_1033_OG_M1_misf_G6 [cytoplasm] → 2 D-Mannose [endoplasmic reticulum] + PAS_chr3_1033_misfolding [cytoplasm]

4273. PAS_chr3_1033_OG_M1_COPII_common_ERGLA_Sec12p_Sar1p_Sec23p_Sec24p_Erv29p COPII formation
   PAS_chr3_1033_OG_M1_COP_coated [endoplasmic reticulum] → PAS_chr3_1033_OG_M1_COP_coated [cytoplasm]

4274. PAS_chr3_1033_OG_M1_COPII_common_ERGLA_Ypt1p_Uso1p_Bet3p_Bet5p_Trs20p_Trs23p_Trs31p_Trs33p COPII fusion
   H2O [cytoplasm] + GTP [cytoplasm] + PAS_chr3_1033_OG_M1_COP_coated [cytoplasm] → H+ [cytoplasm] + Phosphate [cytoplasm] + GDP [cytoplasm] + PAS_chr3_1033_OG_M1 [Golgi]

4275. PAS chr3 1033 OG M1 GOG G1 mature transportFromGolgiToOthercompartment
   PAS_chr3_1033_OG_M1_GOG_G1_mature [Golgi] → PAS_chr3_1033_folding [cytoplasm]

4276. PAS_chr3_1040_Post_translation_PSTA_sec_BIP_NEFS_complex
   4 H2O [cytoplasm] + 4 ATP [cytoplasm] + PAS_chr3_1040_translocate_3 [cytoplasm] → 4 H+ [cytoplasm] + 4 Phosphate [cytoplasm] + 4 ADP [cytoplasm] + PAS_chr3_1040 [endoplasmic reticulum]

4277. PAS_chr3_1040_Signal peptidase
   H2O [cytoplasm] + PAS_chr3_1040_translocate_3 [cytoplasm] → PAS_chr3_1040 [endoplasmic reticulum] + PAS_chr3_1040_sp [endoplasmic reticulum]

4278. PAS_chr3_1040_export sp to cytosol
   PAS_chr3_1040_sp [endoplasmic reticulum] → PAS_chr3_1040_sp [cytoplasm]

4279. PAS_chr3_1040_Survaliancecplx formation of misfoled protein_Yos9p_Hrd1p_Hrd3p
   8 Ubiquitin_for_Transfer [cytoplasm] + PAS_chr3_1040_misf_G5 [endoplasmic reticulum] → 8 Ubiquitin [cytoplasm] + PAS_chr3_1040_misf_G6 [cytoplasm]

4280. PAS_chr3_1040_COPII_common_ERGLA_Sec12p_Sar1p_Sec23p_Sec24p_Erv29p COPII formation
   PAS_chr3_1040_COP_coated [endoplasmic reticulum] → PAS_chr3_1040_COP_coated [cytoplasm]

4281. PAS_chr3_1040_COPII_common_ERGLA_Ypt1p_Uso1p_bug1p_Bet3p_Bet5p_Trs20p_Trs23p_Trs31p_Trs33p COPII fusion
   H2O [cytoplasm] + GTP [cytoplasm] + PAS_chr3_1040_COP_coated [cytoplasm] → H+ [cytoplasm] + Phosphate [cytoplasm] + GDP [cytoplasm] + PAS_chr3_1040 [Golgi]

4282. PAS_chr3_1040_mature_Direct vacuol transit pathway_Apl6p_Aps3p_Apm3p_Apl5p_Vam3p_Clc1p_Chc1p_Arf1p_Swa2p_Vps1p
   4 H2O [cytoplasm] + 4 GTP [cytoplasm] + PAS_chr3_1040_mature [Golgi] → 4 H+ [cytoplasm] + 4 Phosphate [cytoplasm] + 4 GDP [cytoplasm] + PAS_chr3_1040_folding [vacuolar membrane]

4283. Importing PAS_chr3_1088 into n
   PAS_chr3_1088_peptide [cytoplasm] → PAS_chr3_1088_peptide [nucleus]

4284. export PAS_chr3_1088 subunit from n
   PAS_chr3_1088_subunit [nucleus] → PAS_chr3_1088_subunit [cytoplasm]

4285. PAS_chr3_1093_Post_translation_PSTA_sec_BIP_NEFS_complex
   20 H2O [cytoplasm] + 20 ATP [cytoplasm] + PAS_chr3_1093_translocate_3 [cytoplasm] → 20 H+ [cytoplasm] + 20 Phosphate [cytoplasm] + 20 ADP [cytoplasm] + PAS_chr3_1093 [endoplasmic reticulum]

4286. PAS_chr3_1093_Signal peptidase
   H2O [cytoplasm] + PAS_chr3_1093_translocate_3 [cytoplasm] → PAS_chr3_1093 [endoplasmic reticulum] + PAS_chr3_1093_sp [endoplasmic reticulum]

4287. PAS_chr3_1093_export sp to cytosol
   PAS_chr3_1093_sp [endoplasmic reticulum] → PAS_chr3_1093_sp [cytoplasm]

4288. PAS chr3 1093 M9 ERADM sec Sbh1p Sss1p Ssh1p Cdc48p Ubx2p Ufd1p Npl4p complex
   8 Ubiquitin_for_Transfer [cytoplasm] + PAS_chr3_1093_M9_misf_G5 [endoplasmic reticulum] → 8 Ubiquitin [cytoplasm] + PAS_chr3_1093_M9_misf_G6 [cytoplasm]

4289. PAS chr3 1093 M9 ERAD sec Dsk2p Rad23p Png1p Uba1p complex
   PAS_chr3_1093_M9_misf_G6 [cytoplasm] → 4 N-Acetyl-D-glucosamine 1-phosphate [cytoplasm] + 14 D-Mannose [endoplasmic reticulum] + PAS_chr3_1093_misfolding [cytoplasm]

4290. PAS_chr3_1093_M8_COPII_common_ERGLA_Sec12p_Sar1p_Sec23p_Sec24p_Erv29p COPII formation
   PAS_chr3_1093_M8_COP_coated [endoplasmic reticulum] → PAS_chr3_1093_M8_COP_coated [cytoplasm]

4291. PAS_chr3_1093_M8_COPII_common_ERGLA_Ypt1p_Uso1p_bug1p_Bet3p_Bet5p_Trs20p_Trs23p_Trs31p_Trs33p COPII fusion
   H2O [cytoplasm] + GTP [cytoplasm] + PAS_chr3_1093_M8_COP_coated [cytoplasm] → H+ [cytoplasm] + Phosphate [cytoplasm] + GDP [cytoplasm] + PAS_chr3_1093_M8 [Golgi]

4292. PAS chr3 1093 M8 GNG G4 mature GLER COPI formation Arf1p Gea2p Rer1p Erd2p Cop1p Sec26p Sec27p Sec21p Ret2p Sec28p Ret3p
   2 H2O [cytoplasm] + 2 GTP [cytoplasm] + PAS_chr3_1093_M8_GNG_G4_mature [Golgi] → 2 H+ [cytoplasm] + 2 Phosphate [cytoplasm] + 2 GDP [cytoplasm] + PAS_chr3_1093_M8_GNG_G4_mature_COPI_G1 [cytoplasm]

4293. PAS chr3 1093 M8 GNG G4 mature GLER COPI uncoating and fission Rer1p Ret2p Cop1p Sec27p Sec21p Bet1p
   PAS_chr3_1093_M8_GNG_G4_mature_COPI_G1 [cytoplasm] → PAS_chr3_1093_mature [endoplasmic reticulum]

4294. PAS_chr3_1093_M8_GNG_G4_mature_GLER3_final demand
   PAS_chr3_1093_mature [endoplasmic reticulum] → PAS_chr3_1093_folding [endoplasmic reticulum membrane]

4295. PAS_chr3_1099_Post_translation_PSTA_sec_BIP_NEFS_complex
   14 H2O [cytoplasm] + 14 ATP [cytoplasm] + PAS_chr3_1099_translocate_3 [cytoplasm] → 14 H+ [cytoplasm] + 14 Phosphate [cytoplasm] + 14 ADP [cytoplasm] + PAS_chr3_1099 [endoplasmic reticulum]

4296. PAS_chr3_1099_Signal peptidase
   H2O [cytoplasm] + PAS_chr3_1099_translocate_3 [cytoplasm] → PAS_chr3_1099 [endoplasmic reticulum] + PAS_chr3_1099_sp [endoplasmic reticulum]

4297. PAS_chr3_1099_export sp to cytosol
   PAS_chr3_1099_sp [endoplasmic reticulum] → PAS_chr3_1099_sp [cytoplasm]

4298. PAS_chr3_1099_M9_Survaliancecplx formation of misfoled protein_Yos9p_Hrd1p_Hrd3p
   8 Ubiquitin_for_Transfer [cytoplasm] + PAS_chr3_1099_M9_misf_G5 [endoplasmic reticulum] → 8 Ubiquitin [cytoplasm] + PAS_chr3_1099_M9_misf_G6 [cytoplasm]

4299. PAS chr3 1099 M9 ERAD sec Dsk2p Rad23p Png1p Uba1p complex
   PAS_chr3_1099_M9_misf_G6 [cytoplasm] → 2 N-Acetyl-D-glucosamine 1-phosphate [cytoplasm] + 7 D-Mannose [endoplasmic reticulum] + PAS_chr3_1099_misfolding [cytoplasm]

4300. PAS_chr3_1099_M8_COPII_common_ERGLA_Sec12p_Sar1p_Sec23p_Sec24p_Erv29p COPII formation
   PAS_chr3_1099_M8_COP_coated [endoplasmic reticulum] → PAS_chr3_1099_M8_COP_coated [cytoplasm]

4301. PAS_chr3_1099_M8_COPII_common_ERGLA_Ypt1p_Uso1p_bug1p_Bet3p_Bet5p_Trs20p_Trs23p_Trs31p_Trs33p COPII fusion
   H2O [cytoplasm] + GTP [cytoplasm] + PAS_chr3_1099_M8_COP_coated [cytoplasm] → H+ [cytoplasm] + Phosphate [cytoplasm] + GDP [cytoplasm] + PAS_chr3_1099_M8 [Golgi]

4302. PAS_chr3_1099_M8_GNG_G4_mature_Direct vacuol transit pathway_Apl6p_Aps3p_Apm3p_Apl5p_Vam3p_Clc1p_Chc1p_Arf1p_Swa2p_Vps1p
   4 H2O [cytoplasm] + 4 GTP [cytoplasm] + PAS_chr3_1099_M8_GNG_G4_mature [Golgi] → 4 H+ [cytoplasm] + 4 Phosphate [cytoplasm] + 4 GDP [cytoplasm] + PAS_chr3_1099_folding [vacuolar membrane]

4303. GLYCt_no_1_fwd_complex_formation
   PAS_chr3_1099_folding [vacuolar membrane] → GLYCt_no_1_fwd_complex [cytoplasm]

4304. GLYCt_no_1_rvs_complex_formation
   PAS_chr3_1099_folding [vacuolar membrane] → GLYCt_no_1_rvs_complex [cytoplasm]

4305. Importing PAS_chr3_1110 into m
   PAS_chr3_1110_peptide [cytoplasm] → PAS_chr3_1110_peptide [mitochondrion]

4306. export PAS_chr3_1110 subunit from m
   PAS_chr3_1110_subunit [mitochondrion] → PAS_chr3_1110_subunit [cytoplasm]

4307. Importing PAS_chr3_1111 into m
   PAS_chr3_1111_peptide [cytoplasm] → PAS_chr3_1111_peptide [mitochondrion]

4308. export PAS_chr3_1111 subunit from m
   PAS_chr3_1111_subunit [mitochondrion] → PAS_chr3_1111_subunit [cytoplasm]

4309. Importing PAS_chr3_1119 into m
   PAS_chr3_1119_peptide [cytoplasm] → PAS_chr3_1119_peptide [mitochondrion]

4310. export PAS_chr3_1119 subunit from m
   PAS_chr3_1119_subunit [mitochondrion] → PAS_chr3_1119_subunit [cytoplasm]

4311. PAS_chr3_1127_Post_translation_PSTA_sec_BIP_NEFS_complex
   25 H2O [cytoplasm] + 25 ATP [cytoplasm] + PAS_chr3_1127_translocate_3 [cytoplasm] → 25 H+ [cytoplasm] + 25 Phosphate [cytoplasm] + 25 ADP [cytoplasm] + PAS_chr3_1127 [endoplasmic reticulum]

4312. PAS_chr3_1127_Signal peptidase
   H2O [cytoplasm] + PAS_chr3_1127_translocate_3 [cytoplasm] → PAS_chr3_1127 [endoplasmic reticulum] + PAS_chr3_1127_sp [endoplasmic reticulum]

4313. PAS_chr3_1127_export sp to cytosol
   PAS_chr3_1127_sp [endoplasmic reticulum] → PAS_chr3_1127_sp [cytoplasm]

4314. PAS_chr3_1127_M9_Survaliancecplx formation of misfoled protein_Yos9p_Hrd1p_Hrd3p
   8 Ubiquitin_for_Transfer [cytoplasm] + PAS_chr3_1127_M9_misf_G5 [endoplasmic reticulum] → 8 Ubiquitin [cytoplasm] + PAS_chr3_1127_M9_misf_G6 [cytoplasm]

4315. PAS chr3 1127 M9 ERAD sec Dsk2p Rad23p Png1p Uba1p complex
   PAS_chr3_1127_M9_misf_G6 [cytoplasm] → 2 N-Acetyl-D-glucosamine 1-phosphate [cytoplasm] + 7 D-Mannose [endoplasmic reticulum] + PAS_chr3_1127_misfolding [cytoplasm]

4316. PAS_chr3_1127_M8_COPII_common_ERGLA_Sec12p_Sar1p_Sec23p_Sec24p_Erv29p COPII formation
   PAS_chr3_1127_M8_COP_coated [endoplasmic reticulum] → PAS_chr3_1127_M8_COP_coated [cytoplasm]

4317. PAS_chr3_1127_M8_COPII_common_ERGLA_Ypt1p_Uso1p_Bet3p_Bet5p_Trs20p_Trs23p_Trs31p_Trs33p COPII fusion
   H2O [cytoplasm] + GTP [cytoplasm] + PAS_chr3_1127_M8_COP_coated [cytoplasm] → H+ [cytoplasm] + Phosphate [cytoplasm] + GDP [cytoplasm] + PAS_chr3_1127_M8 [Golgi]

4318. PAS chr3 1127 M8 GNG G4 mature transportFromGolgiToOthercompartment
   PAS_chr3_1127_M8_GNG_G4_mature [Golgi] → PAS_chr3_1127_folding [Golgi membrane]

4319. PSERDv_PP_no_1_fwd_complex_formation
   PAS_chr3_1127_folding [Golgi membrane] → PSERDv_PP_no_1_fwd_complex [cytoplasm]

4320. PSERDg_PP_no_1_fwd_complex_formation
   PAS_chr3_1127_folding [Golgi membrane] → PSERDg_PP_no_1_fwd_complex [cytoplasm]

4321. Importing PAS_chr3_1132 into m
   PAS_chr3_1132_peptide [cytoplasm] → PAS_chr3_1132_peptide [mitochondrion]

4322. export PAS_chr3_1132 subunit from m
   PAS_chr3_1132_subunit [mitochondrion] → PAS_chr3_1132_subunit [cytoplasm]

4323. Importing PAS_chr3_1133 into n
   PAS_chr3_1133_peptide [cytoplasm] → PAS_chr3_1133_peptide [nucleus]

4324. export PAS_chr3_1133 subunit from n
   PAS_chr3_1133_subunit [nucleus] → PAS_chr3_1133_subunit [cytoplasm]

4325. PAS_chr3_1142 Signal peptidase
   H2O [cytoplasm] + PAS_chr3_1142_translocate_3 [cytoplasm] → PAS_chr3_1142 [endoplasmic reticulum] + PAS_chr3_1142_sp [endoplasmic reticulum]

4326. PAS_chr3_1142_export sp to cytosol
   PAS_chr3_1142_sp [endoplasmic reticulum] → PAS_chr3_1142_sp [cytoplasm]

4327. PAS_chr3_1142_ERADM_sec_Sbh1p_Sss1p_Ssh1p_Cdc48p_Ubx2p_Ufd1p_Npl4p_complex
   8 Ubiquitin_for_Transfer [cytoplasm] + PAS_chr3_1142_misf_G5 [endoplasmic reticulum] → 8 Ubiquitin [cytoplasm] + PAS_chr3_1142_misf_G6 [cytoplasm]

4328. PAS_chr3_1142_COPII_common_ERGLA_Sec12p_Sar1p_Sec23p_Sec24p_Erv29p COPII formation
   PAS_chr3_1142_COP_coated [endoplasmic reticulum] → PAS_chr3_1142_COP_coated [cytoplasm]

4329. PAS_chr3_1142_COPII_common_ERGLA_Ypt1p_Uso1p_bug1p_Bet3p_Bet5p_Trs20p_Trs23p_Trs31p_Trs33p COPII fusion
   H2O [cytoplasm] + GTP [cytoplasm] + PAS_chr3_1142_COP_coated [cytoplasm] → H+ [cytoplasm] + Phosphate [cytoplasm] + GDP [cytoplasm] + PAS_chr3_1142 [Golgi]

4330. PAS chr3 1142 mature GLER COPI formation Arf1p Gea2p Rer1p Erd2p Cop1p Sec26p Sec27p Sec21p Ret2p Sec28p Ret3p
   2 H2O [cytoplasm] + 2 GTP [cytoplasm] + PAS_chr3_1142_mature [Golgi] → 2 H+ [cytoplasm] + 2 Phosphate [cytoplasm] + 2 GDP [cytoplasm] + PAS_chr3_1142_mature_COPI_G1 [cytoplasm]

4331. PAS chr3 1142 mature GLER COPI uncoating and fission Rer1p Ret2p Cop1p Sec27p Sec21p Bet1p
   PAS_chr3_1142_mature_COPI_G1 [cytoplasm] → PAS_chr3_1142_mature [endoplasmic reticulum]

4332. PAS_chr3_1142_mature_GLER3_final demand
   PAS_chr3_1142_mature [endoplasmic reticulum] → PAS_chr3_1142_folding [endoplasmic reticulum membrane]

4333. PAS_chr3_1162_Post_translation_PSTA_sec_BIP_NEFS_complex
   10 H2O [cytoplasm] + 10 ATP [cytoplasm] + PAS_chr3_1162_translocate_3 [cytoplasm] → 10 H+ [cytoplasm] + 10 Phosphate [cytoplasm] + 10 ADP [cytoplasm] + PAS_chr3_1162 [endoplasmic reticulum]

4334. PAS_chr3_1162_Signal peptidase
   H2O [cytoplasm] + PAS_chr3_1162_translocate_3 [cytoplasm] → PAS_chr3_1162 [endoplasmic reticulum] + PAS_chr3_1162_sp [endoplasmic reticulum]

4335. PAS_chr3_1162_export sp to cytosol
   PAS_chr3_1162_sp [endoplasmic reticulum] → PAS_chr3_1162_sp [cytoplasm]

4336. PAS_chr3_1162_Survaliancecplx formation of misfoled protein_Yos9p_Hrd1p_Hrd3p
   8 Ubiquitin_for_Transfer [cytoplasm] + PAS_chr3_1162_misf_G5 [endoplasmic reticulum] → 8 Ubiquitin [cytoplasm] + PAS_chr3_1162_misf_G6 [cytoplasm]

4337. PAS_chr3_1162_COPII_common_ERGLA_Sec12p_Sar1p_Sec23p_Sec24p_Erv29p COPII formation
   PAS_chr3_1162_COP_coated [endoplasmic reticulum] → PAS_chr3_1162_COP_coated [cytoplasm]

4338. PAS_chr3_1162_COPII_common_ERGLA_Ypt1p_Uso1p_bug1p_Bet3p_Bet5p_Trs20p_Trs23p_Trs31p_Trs33p COPII fusion
   H2O [cytoplasm] + GTP [cytoplasm] + PAS_chr3_1162_COP_coated [cytoplasm] → H+ [cytoplasm] + Phosphate [cytoplasm] + GDP [cytoplasm] + PAS_chr3_1162 [Golgi]

4339. PAS chr3 1162 mature transportFromGolgiToOthercompartment
   PAS_chr3_1162_mature [Golgi] → PAS_chr3_1162_folding [Golgi membrane]

4340. G13MTg_no_1_fwd_complex_formation
   PAS_chr3_1162_folding [Golgi membrane] → G13MTg_no_1_fwd_complex [cytoplasm]

4341. G16MTg_no_1_fwd_complex_formation
   PAS_chr3_1162_folding [Golgi membrane] → G16MTg_no_1_fwd_complex [cytoplasm]

4342. G12MT1g_no_1_fwd_complex_formation
   PAS_chr3_1162_folding [Golgi membrane] → G12MT1g_no_1_fwd_complex [cytoplasm]

4343. G12MT2g_no_1_fwd_complex_formation
   PAS_chr3_1162_folding [Golgi membrane] → G12MT2g_no_1_fwd_complex [cytoplasm]

4344. Importing PAS_chr3_1188 into m
   PAS_chr3_1188_peptide [cytoplasm] → PAS_chr3_1188_peptide [mitochondrion]

4345. export PAS_chr3_1188 subunit from m
   PAS_chr3_1188_subunit [mitochondrion] → PAS_chr3_1188_subunit [cytoplasm]

4346. Importing PAS_chr3_1199 into m
   PAS_chr3_1199_peptide [cytoplasm] → PAS_chr3_1199_peptide [mitochondrion]

4347. export PAS_chr3_1199 subunit from m
   PAS_chr3_1199_subunit [mitochondrion] → PAS_chr3_1199_subunit [cytoplasm]

4348. PAS_chr3_1201_Post_translation_PSTA_sec_BIP_NEFS_complex
   14 H2O [cytoplasm] + 14 ATP [cytoplasm] + PAS_chr3_1201_translocate_3 [cytoplasm] → 14 H+ [cytoplasm] + 14 Phosphate [cytoplasm] + 14 ADP [cytoplasm] + PAS_chr3_1201 [endoplasmic reticulum]

4349. PAS_chr3_1201_Signal peptidase
   H2O [cytoplasm] + PAS_chr3_1201_translocate_3 [cytoplasm] → PAS_chr3_1201 [endoplasmic reticulum] + PAS_chr3_1201_sp [endoplasmic reticulum]

4350. PAS_chr3_1201_export sp to cytosol
   PAS_chr3_1201_sp [endoplasmic reticulum] → PAS_chr3_1201_sp [cytoplasm]

4351. PAS_chr3_1201_Survaliancecplx formation of misfoled protein_Yos9p_Hrd1p_Hrd3p
   8 Ubiquitin_for_Transfer [cytoplasm] + PAS_chr3_1201_misf_G5 [endoplasmic reticulum] → 8 Ubiquitin [cytoplasm] + PAS_chr3_1201_misf_G6 [cytoplasm]

4352. PAS_chr3_1201_COPII_common_ERGLA_Sec12p_Sar1p_Sec23p_Sec24p_Erv29p COPII formation
   PAS_chr3_1201_COP_coated [endoplasmic reticulum] → PAS_chr3_1201_COP_coated [cytoplasm]

4353. PAS_chr3_1201_COPII_common_ERGLA_Ypt1p_Uso1p_bug1p_Bet3p_Bet5p_Trs20p_Trs23p_Trs31p_Trs33p COPII fusion
   H2O [cytoplasm] + GTP [cytoplasm] + PAS_chr3_1201_COP_coated [cytoplasm] → H+ [cytoplasm] + Phosphate [cytoplasm] + GDP [cytoplasm] + PAS_chr3_1201 [Golgi]

4354. PAS chr3 1201 mature LDSV Arf1p Sec3p Sec5p Sec6p Sec8p Sec10p Sec15p Exo70p Exo84p Sec4p Chc1p Clc1p
   H2O [cytoplasm] + GTP [cytoplasm] + PAS_chr3_1201_mature [Golgi] → H+ [cytoplasm] + Phosphate [cytoplasm] + GDP [cytoplasm] + PAS_chr3_1201_folding [cell envelope]

4355. HISt6_no_3_fwd_complex_formation
   PAS_chr3_1201_folding [cell envelope] → HISt6_no_3_fwd_complex [cytoplasm]

4356. LYSt6_no_3_fwd_complex_formation
   PAS_chr3_1201_folding [cell envelope] → LYSt6_no_3_fwd_complex [cytoplasm]

4357. TYRt6_no_3_fwd_complex_formation
   PAS_chr3_1201_folding [cell envelope] → TYRt6_no_3_fwd_complex [cytoplasm]

4358. PAS_chr3_1236_Post_translation_PSTA_sec_BIP_NEFS_complex
   5 H2O [cytoplasm] + 5 ATP [cytoplasm] + PAS_chr3_1236_translocate_3 [cytoplasm] → 5 H+ [cytoplasm] + 5 Phosphate [cytoplasm] + 5 ADP [cytoplasm] + PAS_chr3_1236 [endoplasmic reticulum]

4359. PAS_chr3_1236_Signal peptidase
   H2O [cytoplasm] + PAS_chr3_1236_translocate_3 [cytoplasm] → PAS_chr3_1236 [endoplasmic reticulum] + PAS_chr3_1236_sp [endoplasmic reticulum]

4360. PAS_chr3_1236_export sp to cytosol
   PAS_chr3_1236_sp [endoplasmic reticulum] → PAS_chr3_1236_sp [cytoplasm]

4361. PAS_chr3_1236_GPI_G6_Survaliancecplx formation of misfoled protein_Yos9p_Hrd1p_Hrd3p
   8 Ubiquitin_for_Transfer [cytoplasm] + PAS_chr3_1236_GPI_G6_misf_G5 [endoplasmic reticulum] → 8 Ubiquitin [cytoplasm] + PAS_chr3_1236_GPI_G6_misf_G6 [cytoplasm]

4362. PAS_chr3_1236_GPI_G6_COPII_GPI_ERGLB_Sec13p_Sec31p_Sec16p_Sed4p_Sec5p_Sec17p COPII formation
   PAS_chr3_1236_GPI_G6_GPI_G1_COP [endoplasmic reticulum] → PAS_chr3_1236_GPI_G6_GPI_G2_COP [cytoplasm]

4363. PAS_chr3_1236_GPI_G6_COPII_GPI_ERGLB_Ypt1p_Uso1p_Bet3p_Bet5p_Trs20p_Trs23p_Trs31p_Trs33p_complex COPII fusion
   H2O [cytoplasm] + GTP [cytoplasm] + PAS_chr3_1236_GPI_G6_GPI_G2_COP [cytoplasm] → H+ [cytoplasm] + Phosphate [cytoplasm] + GDP [cytoplasm] + PAS_chr3_1236_GPI_G6 [Golgi]

4364. PAS chr3 1236 GPI G6 mature LDSV Arf1p Sec3p Sec5p Sec6p Sec8p Sec10p Sec15p Exo70p Exo84p Sec4p Chc1p Clc1p
   H2O [cytoplasm] + GTP [cytoplasm] + PAS_chr3_1236_GPI_G6_mature [Golgi] → H+ [cytoplasm] + Phosphate [cytoplasm] + GDP [cytoplasm] + PAS_chr3_1236_folding [cell envelope]

4365. PAS_chr3_1250_Post_translation_PSTA_sec_BIP_NEFS_complex
   9 H2O [cytoplasm] + 9 ATP [cytoplasm] + PAS_chr3_1250_translocate_3 [cytoplasm] → 9 H+ [cytoplasm] + 9 Phosphate [cytoplasm] + 9 ADP [cytoplasm] + PAS_chr3_1250 [endoplasmic reticulum]

4366. PAS_chr3_1250_Signal peptidase
   H2O [cytoplasm] + PAS_chr3_1250_translocate_3 [cytoplasm] → PAS_chr3_1250 [endoplasmic reticulum] + PAS_chr3_1250_sp [endoplasmic reticulum]

4367. PAS_chr3_1250_export sp to cytosol
   PAS_chr3_1250_sp [endoplasmic reticulum] → PAS_chr3_1250_sp [cytoplasm]

4368. PAS_chr3_1250_ERADM_sec_Sbh1p_Sss1p_Ssh1p_Cdc48p_Ubx2p_Ufd1p_Npl4p_complex
   8 Ubiquitin_for_Transfer [cytoplasm] + PAS_chr3_1250_misf_G5 [endoplasmic reticulum] → 8 Ubiquitin [cytoplasm] + PAS_chr3_1250_misf_G6 [cytoplasm]

4369. PAS_chr3_1250_COPII_common_ERGLA_Sec12p_Sar1p_Sec23p_Sec24p_Erv29p COPII formation
   PAS_chr3_1250_COP_coated [endoplasmic reticulum] → PAS_chr3_1250_COP_coated [cytoplasm]

4370. PAS_chr3_1250_COPII_common_ERGLA_Ypt1p_Uso1p_bug1p_Bet3p_Bet5p_Trs20p_Trs23p_Trs31p_Trs33p COPII fusion
   H2O [cytoplasm] + GTP [cytoplasm] + PAS_chr3_1250_COP_coated [cytoplasm] → H+ [cytoplasm] + Phosphate [cytoplasm] + GDP [cytoplasm] + PAS_chr3_1250 [Golgi]

4371. PAS chr3 1250 mature GLER COPI formation Arf1p Gea2p Rer1p Erd2p Cop1p Sec26p Sec27p Sec21p Ret2p Sec28p Ret3p
   2 H2O [cytoplasm] + 2 GTP [cytoplasm] + PAS_chr3_1250_mature [Golgi] → 2 H+ [cytoplasm] + 2 Phosphate [cytoplasm] + 2 GDP [cytoplasm] + PAS_chr3_1250_mature_COPI_G1 [cytoplasm]

4372. PAS chr3 1250 mature GLER COPI uncoating and fission Rer1p Ret2p Cop1p Sec27p Sec21p Bet1p
   PAS_chr3_1250_mature_COPI_G1 [cytoplasm] → PAS_chr3_1250_mature [endoplasmic reticulum]

4373. PAS_chr3_1250_mature_GLER3_final demand
   PAS_chr3_1250_mature [endoplasmic reticulum] → PAS_chr3_1250_folding [endoplasmic reticulum membrane]

4374. FAE1_22_no_3_fwd_complex_formation
   PAS_chr3_1250_folding [endoplasmic reticulum membrane] → FAE1_22_no_3_fwd_complex [cytoplasm]

4375. FAE1_24_no_3_fwd_complex_formation
   PAS_chr3_1250_folding [endoplasmic reticulum membrane] → FAE1_24_no_3_fwd_complex [cytoplasm]

4376. PAS_chr4_0005_Post_translation_PSTA_sec_BIP_NEFS_complex
   20 H2O [cytoplasm] + 20 ATP [cytoplasm] + PAS_chr4_0005_translocate_3 [cytoplasm] → 20 H+ [cytoplasm] + 20 Phosphate [cytoplasm] + 20 ADP [cytoplasm] + PAS_chr4_0005 [endoplasmic reticulum]

4377. PAS_chr4_0005_Signal peptidase
   H2O [cytoplasm] + PAS_chr4_0005_translocate_3 [cytoplasm] → PAS_chr4_0005 [endoplasmic reticulum] + PAS_chr4_0005_sp [endoplasmic reticulum]

4378. PAS_chr4_0005_export sp to cytosol
   PAS_chr4_0005_sp [endoplasmic reticulum] → PAS_chr4_0005_sp [cytoplasm]

4379. PAS_chr4_0005_M9_Survaliancecplx formation of misfoled protein_Yos9p_Hrd1p_Hrd3p
   8 Ubiquitin_for_Transfer [cytoplasm] + PAS_chr4_0005_M9_misf_G5 [endoplasmic reticulum] → 8 Ubiquitin [cytoplasm] + PAS_chr4_0005_M9_misf_G6 [cytoplasm]

4380. PAS chr4 0005 M9 ERAD sec Dsk2p Rad23p Png1p Uba1p complex
   PAS_chr4_0005_M9_misf_G6 [cytoplasm] → 4 N-Acetyl-D-glucosamine 1-phosphate [cytoplasm] + 14 D-Mannose [endoplasmic reticulum] + PAS_chr4_0005_misfolding [cytoplasm]

4381. PAS_chr4_0005_M8_COPII_common_ERGLA_Sec12p_Sar1p_Sec23p_Sec24p_Erv29p COPII formation
   PAS_chr4_0005_M8_COP_coated [endoplasmic reticulum] → PAS_chr4_0005_M8_COP_coated [cytoplasm]

4382. PAS_chr4_0005_M8_COPII_common_ERGLA_Ypt1p_Uso1p_bug1p_Bet3p_Bet5p_Trs20p_Trs23p_Trs31p_Trs33p COPII fusion
   H2O [cytoplasm] + GTP [cytoplasm] + PAS_chr4_0005_M8_COP_coated [cytoplasm] → H+ [cytoplasm] + Phosphate [cytoplasm] + GDP [cytoplasm] + PAS_chr4_0005_M8 [Golgi]

4383. PAS chr4 0005 M8 GNG G4 mature LDSV Arf1p Sec3p Sec5p Sec6p Sec8p Sec10p Sec15p Exo70p Exo84p Sec4p Chc1p Clc1p
   H2O [cytoplasm] + GTP [cytoplasm] + PAS_chr4_0005_M8_GNG_G4_mature [Golgi] → H+ [cytoplasm] + Phosphate [cytoplasm] + GDP [cytoplasm] + PAS_chr4_0005_folding [cell envelope]

4384. GTHRDt2_no_1_fwd_complex_formation
   PAS_chr4_0005_folding [cell envelope] → GTHRDt2_no_1_fwd_complex [cytoplasm]

4385. PAS_chr4_0008_Post_translation_PSTA_sec_BIP_NEFS_complex
   13 H2O [cytoplasm] + 13 ATP [cytoplasm] + PAS_chr4_0008_translocate_3 [cytoplasm] → 13 H+ [cytoplasm] + 13 Phosphate [cytoplasm] + 13 ADP [cytoplasm] + PAS_chr4_0008 [endoplasmic reticulum]

4386. PAS_chr4_0008_Signal peptidase
   H2O [cytoplasm] + PAS_chr4_0008_translocate_3 [cytoplasm] → PAS_chr4_0008 [endoplasmic reticulum] + PAS_chr4_0008_sp [endoplasmic reticulum]

Subsystem: Transport